Pathway: Histidine metabolism - Prochlorococcus marinus subsp. pastoris CCMP1986
KEGG pathway pmm00340
Organism: Prochlorococcus marinus subsp. pastoris CCMP1986 (Prokaryotes > Bacteria > Cyanobacteriota > Prochlorococcus)
Derived from the reference map by orthology, which does not show that the pathway is active here.
Class: Metabolism > Amino acid metabolism

Histidine biosynthesis, PRPP => histidine (module M00026, partly present)
(1) 5-Phospho-alpha-D-ribose 1-diphosphate <=> 1-(5-Phospho-D-ribosyl)-ATP. 1-(5-Phospho-D-ribosyl)-ATP + Diphosphate <=> ATP + 5-Phospho-alpha-D-ribose 1-diphosphate (R01071, EC 2.4.2.17). Catalysed by ATP phosphoribosyltransferase: PMM0560; ATP phosphoribosyltransferase regulatory subunit: hisZ (PMM0900).
(2) 1-(5-Phospho-D-ribosyl)-ATP => Phosphoribosyl-AMP. 1-(5-Phospho-D-ribosyl)-ATP + H2O <=> Phosphoribosyl-AMP + Diphosphate (R04035, EC 3.6.1.31). Catalysed by phosphoribosyl-AMP cyclohydrolase / phosphoribosyl-ATP pyrophosphohydrolase: PMM0578.
(3) Phosphoribosyl-AMP => 5-(5-Phospho-D-ribosylaminoformimino)-1-(5-phosphoribosyl)-imidazole-4-carboxamide. Phosphoribosyl-AMP + H2O <=> 5-(5-Phospho-D-ribosylaminoformimino)-1-(5-phosphoribosyl)-imidazole-4-carboxamide (R04037, EC 3.5.4.19). Catalysed by phosphoribosyl-AMP cyclohydrolase / phosphoribosyl-ATP pyrophosphohydrolase: PMM0578.
(4) 5-(5-Phospho-D-ribosylaminoformimino)-1-(5-phosphoribosyl)-imidazole-4-carboxamide <=> N-(5'-Phospho-D-1'-ribulosylformimino)-5-amino-1-(5''-phospho-D-ribosyl)-4-imidazolecarboxamide (R04640, EC 5.3.1.16). Catalysed by phosphoribosylformimino-5-aminoimidazole carboxamide ribotide isomerase: hisA (PMM0796).
(5) N-(5'-Phospho-D-1'-ribulosylformimino)-5-amino-1-(5''-phospho-D-ribosyl)-4-imidazolecarboxamide => D-erythro-1-(Imidazol-4-yl)glycerol 3-phosphate. N-(5'-Phospho-D-1'-ribulosylformimino)-5-amino-1-(5''-phospho-D-ribosyl)-4-imidazolecarboxamide + L-Glutamine <=> D-erythro-1-(Imidazol-4-yl)glycerol 3-phosphate + 1-(5'-Phosphoribosyl)-5-amino-4-imidazolecarboxamide + L-Glutamate (R04558, EC 4.3.2.10). Catalysed by imidazole glycerol-phosphate synthase subunit HisF: hisF (PMM0430); imidazole glycerol-phosphate synthase subunit HisH: PMM1060.
(6) D-erythro-1-(Imidazol-4-yl)glycerol 3-phosphate => 3-(Imidazol-4-yl)-2-oxopropyl phosphate. D-erythro-1-(Imidazol-4-yl)glycerol 3-phosphate <=> 3-(Imidazol-4-yl)-2-oxopropyl phosphate + H2O (R03457, EC 4.2.1.19). Catalysed by imidazoleglycerol-phosphate dehydratase: hisB (PMM0281).
(7) 3-(Imidazol-4-yl)-2-oxopropyl phosphate <=> L-Histidinol phosphate. L-Histidinol phosphate + 2-Oxoglutarate <=> 3-(Imidazol-4-yl)-2-oxopropyl phosphate + L-Glutamate (R03243, EC 2.6.1.9). Catalysed by histidinol-phosphate aminotransferase: hisC (PMM0186).
(8) L-Histidinol phosphate => L-Histidinol. Reaction R03013. No gene is listed for this step.
(9) L-Histidinol => L-Histidinal. L-Histidinol + NAD+ <=> L-Histidinal + NADH + H+ (R03012, EC 1.1.1.23). Catalysed by histidinol dehydrogenase: hisD (PMM1488).
(10) L-Histidinal => L-Histidine. L-Histidinal + H2O + NAD+ <=> L-Histidine + NADH + H+ (R01163, EC 1.1.1.23). Catalysed by histidinol dehydrogenase: hisD.

Further reactions
- Imidazole-4-acetaldehyde => Imidazole-4-acetate. Imidazole-4-acetaldehyde + NAD+ + H2O <=> Imidazole-4-acetate + NADH + H+ (R04065, EC 1.2.1.3). Catalysed by aldehyde dehydrogenase (NAD+): PMM0331.
- N-Formyl-L-aspartate => L-Aspartate. N-Formyl-L-aspartate + H2O <=> Formate + L-Aspartate (R00526, EC 3.5.1.15). Catalysed by aspartoacylase: PMM0222.
